Alanine and aspartate metabolism in Streptococcus pneumoniae GA47522
Subsystem of AGORA2 Streptococcus pneumoniae GA47522, a genome-scale metabolic model of Streptococcus pneumoniae GA47522, version 2.01. It holds 7 reactions and 8 genes.

- L-alanine + H2O + NAD+ → H+ + NADH + Ammonium + Pyruvate in the cytosol. L-alanine dehydrogenase (EC 1.4.1.1), encoded by 760840.3.676.peg or 760840.3.677.peg or 760840.3.678.peg.
- L-alanine ⇌ D-alanine in the cytosol. Alanine Racemase (EC 5.1.1.1), encoded by 760840.3.1602.peg.
- 2 D-alanine + ATP → ADP + D-Alanyl-D-alanine + H+ + phosphate in the cytosol. D-alanine--D-alanine ligase (EC 6.3.2.4), no gene assigned.
- N(omega)-(L-Arginino)succinate ⇌ L-arginine + Fumarate in the cytosol. Argininosuccinate Lyase (EC 4.3.2.1), encoded by 760840.3.62_25.peg.
- L-aspartate + ATP + Ammonium → AMP + L-asparagine + H+ + Diphosphate in the cytosol. asparagine synthetase (EC 6.3.1.1), encoded by 760840.3.1880.peg.
- L-asparagine + H2O → L-aspartate + Ammonium in the cytosol. L-Asparagine Amidohydrolase / Cyanoamino Acid Metabolism / Nitrogen Metabolism Ec:3.5.1.1 Ec:3.5.1.38, encoded by 760840.3.1908_15.peg.
- 2-Oxoglutarate + L-aspartate ⇌ L-glutamate + Oxaloacetate in the cytosol. Aspartate Transaminase (EC 2.6.1.1), encoded by 760840.3.1460.peg.